AGORA2 Mycobacterium abscessus 3A 0930 S: Purine catabolism
Organism: Mycobacterium abscessus 3A 0930 S
13 reactions and 14 genes.
Reactions are grouped by the subsystem they have in other AGORA2 strains.

reaction | equation | compartment | EC | gene rule | PMID
5AIZCDC: 5aizc decarboxylase | 5-amino-1-(5-phospho-D-ribosyl)imidazole-4-carboxylate + H+ -> 5-amino-1-(5-phospho-D-ribosyl)imidazole + CO2 | cytoplasm | 4.1.1.21 | (HJ92_RS07650 and HJ92_RS07655) or HJ92_RS07650 or HJ92_RS07655 | -
ADA: Adenosine Deaminase | Adenosine + H2O + H+ -> Inosine + Ammonium | cytoplasm | 3.5.4.4 | HJ92_RS07405 | -
PUNP5: Purine-Nucleoside Phosphorylase (Inosine) | Inosine + phosphate <-> Hypoxanthine + alpha-D-Ribose 1-phosphate | cytoplasm | 2.4.2.1, 2.4.2.15 | HJ92_RS07455 | -
PUNP6: Purine-Nucleoside Phosphorylase (Deoxyinosine) | Deoxyinosine + phosphate <-> 2-Deoxy-D-ribose 1-phosphate + Hypoxanthine | cytoplasm | 2.4.2.1, 2.4.2.4 | HJ92_RS07455 | -
PUNP2: Purine-Nucleoside Phosphorylase (Deoxyadenosine) | 2-deoxyadenosine + phosphate <-> 2-Deoxy-D-ribose 1-phosphate + Adenine | cytoplasm | 2.4.2.1 | HJ92_RS07455 | -
PUNP4: Purine-Nucleoside Phosphorylase (Deoxyguanosine) | Deoxyguanosine + phosphate <-> 2-Deoxy-D-ribose 1-phosphate + Guanine | cytoplasm | 2.4.2.1, 2.4.2.4 | HJ92_RS07455 | -
GUAD: Guanine Deaminase | Guanine + H2O + H+ -> Ammonium + Xanthine | cytoplasm | 3.5.4.3 | HJ92_RS11160 or HJ92_RS00665 or HJ92_RS11165 | -
XPPTr: Xanthine phosphoribosyltransferase, reversible | Diphosphate + Xanthosine 5-phosphate <-> 5-Phospho-alpha-D-ribose 1-diphosphate + Xanthine | cytoplasm | 2.4.2.22, 2.4.2.8 | HJ92_RS14345 | -
r0502: Xanthine:NAD+ Oxidoreductase | H2O + NAD+ + Xanthine -> H+ + NADH + Urate | cytoplasm | 1.17.1.4 | HJ92_RS11175 and HJ92_RS11175 and HJ92_RS11170 | -
URAOX: urate[c]:oxygen oxidoreductase | H2O + O2 + Urate -> 5-Hydroxyisourate + Hydrogen peroxide | cytoplasm | 1.7.3.3 | HJ92_RS14380 or HJ92_RS11145 | -
PUNP3: Purine-Nucleoside Phosphorylase (Guanosine) | Guanosine + phosphate <-> Guanine + alpha-D-Ribose 1-phosphate | cytoplasm | 2.4.2.1, 2.4.2.15 | HJ92_RS07455 | -
ADNUC: adenosine hydrolase | Adenosine + H2O -> Adenine + D-ribose | cytoplasm | 3.2.2.8 | HJ92_RS07200 | -
ALLTAH: Allantoate amidinohydrolase | allantoate + H2O <-> (-)-Ureidoglycolate + Urea | cytoplasm | 3.5.3.4 | HJ92_RS11100 | -